Exchange and demand reactions in Acetonema longum DSM 6540
Subsystem of EMBL GEMs Acetonema longum DSM 6540, a genome-scale metabolic model of Acetonema longum DSM 6540. It holds 170 reactions.

Boundary reactions, extracellular space, both ways: (R)-Propane-1,2-diol; D-Glucose; H2O; 2-Dehydro-D-gluconate; H+; 2 Hydroxymethyl phenol; 2-Phosphoglycolate; L-Leucine; 3 Hydroxyphenylacetic acid; 3-Methylbutanoic acid; L-alanine-D-glutamate-meso-2,6-diaminoheptanedioate; 4-Aminobenzoate; 4-Hydroxy-benzyl alcohol; 4-Hydroxybenzoate; L-Alanine; 4-Hydroxy-L-threonine; Chloride; 5-Dehydro-D-gluconate; Acetoacetate; Acetaldehyde; N-Acetyl-D-glucosamine; Acetate; Choline; Phosphate; Riboflavin; Ammonium; 2-Oxoglutarate; L-Malate; D-Alanyl-D-alanine; L-Asparagine; D-Alanine; L-Glutamine; L-Serine; L-Threonine; L-Arginine; Cys-Gly; Maltose; N-Acetyl-D-glucosamine(anhydrous)N-Acetylmuramic acid; D Arabinose; Fe3+; Arbutin; L-Lysine; Ornithine; L-Aspartate; L-Phenylalanine; Arsenite; Arsenate; Potassium; L-Proline; Cellobiose; Methanol; Alpha Methyl D glucoside; Beta Methylglucoside; Butanol; Butyrate (n-C4:0); Benzoate; Calcium; 1,5-Diaminopentane; Chorismate; Citrate; Magnesium; Mn2+; Co2+; Zinc; Succinate; Formate; Oxalate; CO2; P-Cresol; L-Carnitine; Cu2+; O2; L-Glutamate; D-Lactate; D-Galacturonate; Ethanolamine; Ethanesulfonate; Ethanol; H2; Fe2+; Enterochelin; D-Fructose; D-Fructuronate; Fumarate; D-Galactose; D-Galactonate; D Galactarate; D-Galactarate; Galactitol; D-Glucosamine; D Gluconate; D-Glucarate; D-Glucuronate; Glycine betaine; (R)-Glycerate; Glycolate; Glycerol; Guanine; Hydrogen sulfide; 3-hydroxycinnamic acid; Protoheme; L-Histidine; 4-Hydroxyphenylacetate; Hydroquinone; Hypoxanthine; Hexanoate (n-C6:0); Taurine; Isocitrate; Indole 3 acetaldehyde; L-Isoleucine; Indole; Myo-Inositol; KDO(2)-lipid IV(A); L-alanine-L-glutamate; KDO(2)-lipid (A); L-Lactate; L-Lyxose; D-Mannose 1-phosphate; D-Mannose; Two linked disacharide pentapeptide murein units (uncrosslinked, middle of chain); Two disacharide linked murein units, pentapeptide crosslinked tetrapeptide (A2pm->D-ala) (middle of chain); Three disacharide linked murein units (pentapeptide crosslinked tetrapeptide (A2pm->D-ala) tetrapeptide corsslinked tetrapeptide (A2pm->D-ala)) (middle of chain); Two disacharide linked murein units, tetrapeptide corsslinked tetrapeptide (A2pm->D-ala) (middle of chain); Three disacharide linked murein units (tetrapeptide crosslinked tetrapeptide (A2pm->D-ala) & tetrapeptide corsslinked tetrapeptide (A2pm->D-ala)) (middle of chain); Two linked disacharide pentapeptide and tetrapeptide murein units (uncrosslinked, middle of chain); Two linked disacharide tetrapeptide murein units (uncrosslinked, middle of chain); Two linked disacharide tetrapeptide and tripeptide murein units (uncrosslinked, middle of chain); Two linked disacharide pentapeptide and tripeptide murein units (uncrosslinked, middle of chain); Melibiose; L-Methionine; Molybdate; Undecaprenyl-diphospho-N-acetylmuramoyl-(N-acetylglucosamine)-L-ala-D-glu-meso-2,6-diaminopimeloyl-D-ala-D-ala; Undecaprenyl diphosphate; Methanesulfonate; Nitrogen; NMN; Nitrite; Nitrate; Undecaprenyl diphosphate galactose-rhamnose-mannose-abequose-acetyl; Phenylacetic acid; Propanal; Propionate (n-C3:0); L-Prolinylglycine; Putrescine; Pyridoxine; Pyruvate; Sulfate; L-Tryptophan; L-Tyrosine; L-Valine.
Boundary reactions, extracellular space, both ways: Raffinose; Spermidine; D-Ribose; L-Rhamnose; Salicin; D-Sorbitol; Sulfite; Sulfur; Sucrose; L-tartrate; Thymine; Toluene; Thiosulfate; Undecaprenyl phosphate; Xanthine.
Boundary reactions, cytosol, leaves the system: 4-Hydroxy-benzyl alcohol; 5'-deoxyribose; Bis-molybdopterin guanine dinucleotide; Oxamate; Siroheme.